iCTH775 (maranasgroup/iCTH669): Folate biosynthesis
Organism: an organism or community that the file does not name
8 reactions and 4 genes.
The model file names no subsystems; reactions are grouped by the subsystem or pathway that their identifiers have in BiGG, VMH, KEGG or MetaCyc, so a group may be only a fragment of its pathway.

- ABEE_c + 6 hydroxymethyl dihydropterin c -> Dihydropteroate_c + H2O_c in the cytosol. Dihydropteroate synthase (EC 2.5.1.15), encoded by CLO1313_RS00870_CDS_1.
- GTP_c + H2O_c + H plus c -> Formamidopyrimidine nucleoside triphosphate in the cytosol. GTP 7,8-8,9-dihydrolase Folate biosynthesis EC:3.5.4.16, encoded by CLO1313_RS14615_CDS_1.
- Formamidopyrimidine nucleoside triphosphate + H2O_c -> 2,5-Diaminopyrimidine nucleoside triphosphate + Formate_c + H plus c in the cytosol. Formamidopyrimidine nucleoside triphosphate 7,8-8,9-dihydrolase Folate biosynthesis EC:3.5.4.16, encoded by CLO1313_RS14615_CDS_1.
- 2,5-Diaminopyrimidine nucleoside triphosphate <-> 2,5-Diamino-6-(5'-triphosphoryl-3',4'-trihydroxy-2'-oxopentyl)- amino-4-oxopyrimidine in the cytosol. 2,5-Diaminopyrimidine nucleoside triphosphate mutase (EC 3.5.4.16), encoded by CLO1313_RS14615_CDS_1.
- Folate_c + 2 H plus c + 2 NADH_c -> 2 NAD_c + Tetrahydrofolate_c in the cytosol. 5,6,7,8-Tetrahydrofolate:NAD+ oxidoreductase (EC 1.5.1.3), encoded by CLO1313_RS05255_CDS_1.
- Dihydrofolate_c + NAD_c -> Folate_c + H plus c + NADH_c in the cytosol. Dihydrofolate:NAD+ oxidoreductase (EC 1.5.1.3), encoded by CLO1313_RS05255_CDS_1.
- Folate_c + 2 H plus c + 2 NADPH_c -> 2 NADP_c + Tetrahydrofolate_c in the cytosol. 5,6,7,8-Tetrahydrofolate:NADP+ oxidoreductase (EC 1.5.1.3), encoded by CLO1313_RS09110_CDS_1 or CLO1313_RS05255_CDS_1.
- 7 8 Dihydroneopterin 3 triphosphate c + H2O_c -> 2,5-Diamino-6-(5'-triphosphoryl-3',4'-trihydroxy-2'-oxopentyl)- amino-4-oxopyrimidine in the cytosol. 2-Amino-4-hydroxy-6-(erythro-1,2,3-trihydroxypropyl) dihydropteridine triphosphate 7,8-8,9-dihydrolase Folate biosynthesis EC:3.5.4.16, encoded by CLO1313_RS14615_CDS_1.